(4Z,7Z,10Z,13Z,16Z)-docosapentaenoate biosynthesis (6-desaturase) in Nostoc punctiforme
Subsystem of Nostoc-punctiforme (paromita98/RECONSTRUCTION-OF-GENOME-SCALE-METABOLIC-MODEL), a genome-scale metabolic model of Nostoc punctiforme. It holds 41 reactions.

1. Succinyl-CoA:acetyl-CoA C-acyltransferase (rxn00598_c0), EC 2.3.1.16
   CoA + 3-Oxoadipyl-CoA -> Acetyl-CoA + Succinyl-CoA  (cytosol)

2. acetyl-CoA:propanoyl-CoA 2-C-acetyltransferase (rxn00676_c0), EC 2.3.1.16
   Acetyl-CoA + Propionyl-CoA <-> CoA + 2-Methylacetoacetyl-CoA  (cytosol)

3. butanoyl-CoA:acetyl-CoA C-butanoyltransferase (rxn00874_c0), EC 2.3.1.16
   Acetyl-CoA + Butyryl-CoA <-> CoA + 3-Oxohexanoyl-CoA  (cytosol)

4. Octanoyl-CoA:acetyl-CoA C-acyltransferase (rxn02680_c0), EC 2.3.1.16
   Acetyl-CoA + Octanoyl-CoA <-> CoA + 3-Oxodecanoyl-CoA  (cytosol)

5. myristoyl-CoA:acetylCoA C-myristoyltransferase (rxn02804_c0), EC 2.3.1.16
   Acetyl-CoA + Myristoyl-CoA <-> CoA + 3-Oxopalmitoyl-CoA  (cytosol)

6. Decanoyl-CoA:acetyl-CoA C-acyltransferase (rxn03243_c0), EC 2.3.1.16
   Acetyl-CoA + Decanoyl-CoA <-> CoA + 3-Oxododecanoyl-CoA  (cytosol)

7. Hexanoyl-CoA:acetyl-CoA C-acyltransferase (rxn03248_c0), EC 2.3.1.16
   Acetyl-CoA + Hexanoyl-CoA <-> CoA + 3-Oxooctanoyl-CoA  (cytosol)

8. rxn03796 (rxn03796_c0), EC 2.3.1.16
   CoA + Benzoyl acetyl-CoA <-> H+ + Acetyl-CoA + Benzoyl-CoA  (cytosol)

9. Acyl-CoA:acetyl-CoA C-acyltransferase (rxn05831_c0), EC 2.3.1.16
   Acetyl-CoA + Acyl-CoA <-> CoA + 3-Oxoacyl-CoA  (cytosol)

10. Lauroyl-CoA:acetyl-CoA C-acyltransferase (rxn06510_c0), EC 2.3.1.16
   Acetyl-CoA + Lauroyl-CoA <-> CoA + 3-Oxotetradecanoyl-CoA  (cytosol)

11. rxn07681 (rxn07681_c0), EC 2.3.1.16
   Acetyl-CoA + OPC6-CoA <-> CoA + 3-Oxo-OPC8-CoA  (cytosol)

12. rxn07685 (rxn07685_c0), EC 2.3.1.16
   Acetyl-CoA + OPC4-CoA <-> CoA + 3-Oxo-OPC6-CoA  (cytosol)

13. rxn07689 (rxn07689_c0), EC 2.3.1.16
   Acetyl-CoA + (+)-7-Isojasmonic acid CoA <-> CoA + 3-Oxo-OPC4-CoA  (cytosol)

14. rxn07727 (rxn07727_c0), EC 2.3.1.16
   Acetyl-CoA + (4Z,7Z,10Z,13Z,16Z,19Z)-Docosahexaenoyl-CoA <-> CoA + (6Z,9Z,12Z,15Z,18Z,21Z)-3-Oxotetracosahexa-6,9,12,15,18,21-enoyl-CoA  (cytosol)

15. rxn07743 (rxn07743_c0), EC 2.3.1.16
   Acetyl-CoA + (4Z,7Z,10Z,13Z,16Z)-Docosapentaenoyl-CoA <-> CoA + (6Z,9Z,12Z,15Z,18Z)-3-Oxotetracosapenta-6,9,12,15,18-enoyl-CoA  (cytosol)

16. 7-methyl-3-oxo-6-octenoyl-CoA:acetyl-CoA C-acyltransferase (rxn07880_c0), EC 2.3.1.16
   CoA + 7-Methyl-3-oxo-6-octenoyl-CoA <-> Acetyl-CoA + 5-Methylhex-4-enoyl-CoA  (cytosol)

17. 3-methylcrotonyl-CoA:acetyl-CoA C-acyltransferase (rxn07884_c0), EC 2.3.1.16
   CoA + 5-Methyl-3-oxo-4-hexenoyl-CoA <-> H+ + Acetyl-CoA + Dimethylacryloyl-CoA  (cytosol)

18. 3-Hydroxyisopentyl-CoA hydro-lyase (rxn02888_c0), EC 4.2.1.17
   3-Hydroxyisovaleryl-CoA <-> H2O + H+ + Dimethylacryloyl-CoA  (cytosol)

19. 3-Hydroxypropionyl-CoA hydro-lyase (rxn02181_c0), EC 4.2.1.116
   3-Hydroxypropanoyl-CoA <-> H2O + Acrylyl-CoA  (cytosol)

20. (S)-3-Hydroxydodecanoyl-CoA hydro-lyase (rxn02911_c0), EC 4.2.1.17
   (S)-3-Hydroxydodecanoyl-CoA <-> H2O + (2E)-Dodecenoyl-CoA  (cytosol)

21. (2S,3S)-3-Hydroxy-2-methylbutanoyl-CoA hydro-liase (rxn02934_c0), EC 4.2.1.17
   2-methyl-3-hydroxy-butyryl-CoA <-> H2O + Tiglyl-CoA  (cytosol)

22. Enoyl-CoA-hydratase-1 (rxn13450_c0), EC 4.2.1.17
   H2O + H+ + Tiglyl-CoA <-> 3-Hydroxy-2-methyl-butyryl-CoA  (cytosol)

23. (S)-3-Hydroxyisobutyryl-CoA hydro-lyase (rxn02949_c0), EC 4.2.1.17
   H2O + Methacrylyl-CoA <-> (S)-3-Hydroxyisobutyryl-CoA  (cytosol)

24. (S)-3-Hydroxyhexadecanoyl-CoA hydro-lyase (rxn03240_c0), EC 4.2.1.17
   (S)-3-Hydroxyhexadecanoyl-CoA <-> H2O + (2E)-Hexadecenoyl-CoA  (cytosol)

25. (S)-3-Hydroxytetradecanoyl-CoA hydro-lyase (rxn03241_c0), EC 4.2.1.17
   (S)-3-Hydroxytetradecanoyl-CoA <-> H2O + (2E)-Tetradecenoyl-CoA  (cytosol)

26. (S)-Hydroxydecanoyl-CoA hydro-lyase (rxn03245_c0), EC 4.2.1.17
   (S)-Hydroxydecanoyl-CoA <-> H2O + (2E)-Decenoyl-CoA  (cytosol)

27. (S)-Hydroxyoctanoyl-CoA hydro-lyase (rxn03247_c0), EC 4.2.1.17
   (S)-Hydroxyoctanoyl-CoA <-> H2O + (2E)-Octenoyl-CoA  (cytosol)

28. (S)-Hydroxyhexanoyl-CoA hydro-lyase (rxn03250_c0), EC 4.2.1.17
   (S)-Hydroxyhexanoyl-CoA <-> H2O + (2E)-Hexenoyl-CoA  (cytosol)

29. acetyl-CoA C-acyltransferase, putative / 3-ketoacyl-CoA thiolase, putative (rxn03288_c0), EC 2.3.1.16
   CoA + 3alpha,7alpha-Dihydroxy-5beta-24-oxocholestanoyl-CoA -> Propionyl-CoA + Chenodeoxyglycocholoyl-CoA  (cytosol)

30. cis-2-Methyl-5-isopropylhexa-2,5-dienoyl-CoA hydro-lyase (rxn04274_c0), EC 4.2.1.17
   H2O + cis-2-Methyl-5-isopropylhexa-2,5-dienoyl-CoA <-> 3-Hydroxy-2,6-dimethyl-5-methylene-heptanoyl-CoA  (cytosol)

31. trans-2-Methyl-5-isopropylhexa-2,5-dienoyl-CoA hydro-lyase (rxn04275_c0), EC 4.2.1.17
   H2O + trans-2-Methyl-5-isopropylhexa-2,5-dienoyl-CoA <-> 3-Hydroxy-2,6-dimethyl-5-methylene-heptanoyl-CoA  (cytosol)

32. (3S)-3-hydroxyacyl-CoA hydro-lyase (rxn04751_c0), EC 4.2.1.17
   H2O + 5-Carboxy-2-pentenoyl-CoA <-> H+ + (3S)-3-Hydroxyadipyl-CoA  (cytosol)

33. (3S)-3-Hydroxyacyl-CoA hydro-lyase (rxn06216_c0), EC 4.2.1.17
   (S)-3-Hydroxyacyl-CoA <-> H2O + trans-2-Enoyl-CoA  (cytosol)

34. (3R)-3-Hydroxyacyl-CoA hydro-lyase (rxn06347_c0), EC 4.2.1.17
   (R)-3-Hydroxyacyl-CoA <-> H2O + cis-2,3-Dehydroacyl-CoA  (cytosol)

35. rxn07679 (rxn07679_c0), EC 4.2.1.17
   3-Hydroxy-OPC8-CoA <-> H2O + trans-2-Enoyl-OPC8-CoA  (cytosol)

36. rxn07683 (rxn07683_c0), EC 4.2.1.17
   3-Hydroxy-OPC6-CoA <-> H2O + trans-2-Enoyl-OPC6-CoA  (cytosol)

37. rxn07687 (rxn07687_c0), EC 4.2.1.17
   3-Hydroxy-OPC4-CoA <-> H2O + trans-2-Enoyl-OPC4-CoA  (cytosol)

38. 3-hydroxy-5-methylhex-4-enoyl-CoA hydro-lyase (rxn07882_c0), EC 4.2.1.17
   H2O + (2E)-5-Methylhexa-2,4-dienoyl-CoA <-> 3-Hydroxy-5-methylhex-4-enoyl-CoA  (cytosol)

39. 3-hydroxyacyl-CoA dehydratase (3-hydroxyoctadecanoyl-CoA) (rxn08413_c0), EC 4.2.1.17
   (S)-3-Hydroxyoctadecanoyl-CoA <-> H2O + (2E)-Octadecenoyl-CoA  (cytosol)

40. 3-ketoacyl-CoA thiolase (rxn08767_c0), EC 2.3.1.16
   CoA + 3-Oxostearoyl-CoA -> H+ + Acetyl-CoA + Palmitoyl-CoA  (cytosol)

41. Enoyl-CoA hydratase (rxn11152_c0), EC 4.2.1.17
   H2O + H+ + Methacrylyl-CoA <-> 3-Hydroxyisobutyryl-CoA  (cytosol)